Cofactor and Prosthetic Group Metabolism in an organism or community that the file does not name
Subsystem of JX_bin_5_pep (JianfengLiu1/Biohydrogen_GEMs_iMeta), a genome-scale metabolic model of an organism or community that the file does not name. It holds 5 reactions and 4 genes.
The model file names no subsystems; reactions are grouped by the subsystem or pathway that their identifiers have in BiGG, VMH, KEGG or MetaCyc, so a group may be only a fragment of its pathway.

1. ATP:GTP 3'-diphosphotransferase (GTPDPK_1), EC 2.7.6.5
   ATP + GTP → AMP + Guanosine 3'-diphosphate 5'-triphosphate + H+  (cytosol)
   Genes: JX_bin_5_GM001954

2. Riboflavin synthase (RBFSa_1)
   4-(1-D-Ribitylamino)-5-aminouracil + 3,4-dihydroxy-2-butanone 4-phosphate → 6,7-Dimethyl-8-(1-D-ribityl)lumazine + 2 H2O + Phosphate  (cytosol)
   Genes: JX_bin_5_GM001892

3. Staphyloferrin A Mediated Iron Acquisition (SMIA1)
   Fe2+ + Staphyloferrin A ⇌ Iron bound extracellular staphyloferrin A  (extracellular space)
   Genes: JX_bin_5_GM000043

4. Staphyloferrin B Mediated Iron Acquisition (SMIB1)
   Fe2+ + Staphyloferrin B ⇌ Iron bound extracellular staphyloferrin B  (extracellular space)
   Genes: JX_bin_5_GM000043

5. Hydrogen peroxide reductase (thioredoxin) (THIORDXi), EC 1.11.1.15, 1.11.1.16
   Hydrogen peroxide + Reduced thioredoxin → 2 H2O + Oxidized thioredoxin  (cytosol)
   Genes: JX_bin_5_GM001436